One subsystem of ecModel (SysBioChalmers/EnzymeConstrained_humanModels), a genome-scale metabolic model of Homo sapiens: 10 reactions and 5 genes.

- 2 H+ + 2 O2- => pmet_HMR_3960 in the cytosol. (arm), encoded by SOD3 or SOD2 or SOD1 or ENSG00000285441.
- pmet_HMR_3960 [cytosol] + 1.3889e-08 prot_P08294 [extracellular] => H2O2 [cytosol] + O2 [cytosol]. (No1), encoded by SOD3.
- pmet_HMR_3960 [cytosol] + 1.3889e-08 prot_P04179 [extracellular] => H2O2 [cytosol] + O2 [cytosol]. (No2), encoded by SOD2.
- pmet_HMR_3960 [cytosol] + 1.3889e-08 prot_P00441 [extracellular] => H2O2 [cytosol] + O2 [cytosol]. (No3), encoded by SOD1.
- 2 H2O2 [cytosol] + 2.5602e-09 prot_P04040 [extracellular] => 2 H2O [cytosol] + O2 [cytosol]. (No1), encoded by CAT.
- 2 H2O2 [mitochondria] + 2.5602e-09 prot_P04040 [extracellular] => 2 H2O [mitochondria] + O2 [mitochondria]. (No1), encoded by CAT.
- 2 H+ + 2 O2- + 1.3889e-08 prot_P08294 => H2O2 + O2 in the extracellular. (No1), encoded by SOD3.
- 2 H+ [mitochondria] + 2 O2- [mitochondria] + 1.3889e-08 prot_P04179 [extracellular] => H2O2 [mitochondria] + O2 [mitochondria]. (No1), encoded by SOD2.
- 2 H+ [nucleus] + 2 O2- [nucleus] + 1.3889e-08 prot_P00441 [extracellular] => H2O2 [nucleus] + O2 [nucleus]. (No1), encoded by SOD1.
- 2 H+ [peroxisome] + 2 O2- [peroxisome] + 1.3889e-08 prot_P00441 [extracellular] => H2O2 [peroxisome] + O2 [peroxisome]. (No1), encoded by SOD1.

Subsystem: ROS detoxification